trehalose biosynthesis IV in an organism or community that the file does not name
Subsystem of SRR22360818_bin.16 (ParkinsonLab/Chicken_microbiome), a genome-scale metabolic model of an organism or community that the file does not name. It holds 3 reactions and 4 genes.

- Maltose ⇌ TRHL in the cytosol. Maltose alpha-D-glucosylmutase (EC 5.4.99.16), encoded by k141_30199_4987_3500 or k141_31239_5120_6688 or k141_4596_9653_11287 or k141_65685_1631_222.
- alpha-Maltose ⇌ TRHL in the cytosol. Maltose alpha-D-glucosylmutase (EC 5.4.99.16), encoded by k141_30199_4987_3500 or k141_31239_5120_6688 or k141_4596_9653_11287 or k141_65685_1631_222.
- beta-Maltose ⇌ TRHL in the cytosol. Maltose alpha-D-glucosylmutase (EC 5.4.99.16), encoded by k141_30199_4987_3500 or k141_31239_5120_6688 or k141_4596_9653_11287 or k141_65685_1631_222.